One subsystem of AGORA2 Blautia nov ERR2221143, a genome-scale metabolic model of Blautia nov ERR2221143, version 2.01: 8 reactions and 8 genes.

- L-arabinitol + NADP+ <-> L-arabinose + H+ + NADPH in the cytosol. L-arabinitol:NADP oxidoreductase (EC 1.1.1.21), encoded by ERR2221143.contigs.RAST.CDS.2591.
- L-arabinose <-> L-Ribulose in the cytosol. L-arabinose isomerase (EC 5.3.1.4), encoded by ERR2221143.contigs.RAST.CDS.2906.
- 2-Dehydro-3-deoxy-D-gluconate + ATP -> 2-Dehydro-3-deoxy-D-gluconate 6-phosphate + ADP + H+ in the cytosol. 2-dehydro-3-deoxygluconokinase (EC 2.7.1.178, 2.7.1.45), encoded by ERR2221143.contigs.RAST.CDS.2995 or ERR2221143.contigs.RAST.CDS.2993.
- H+ + (R)-lactaldehyde + NADPH <-> (R)-propane-1,2-diol + NADP+ in the cytosol. Lacaldehyde reductase (R-propane-1,2-diol forming), NADPH (EC 1.1.1.21), encoded by ERR2221143.contigs.RAST.CDS.2386.
- L-Ribulose 5-phosphate <-> D-xylulose 5-phosphate(2-) in the cytosol. L-ribulose-phosphate 4-epimerase (EC 5.1.3.4), encoded by ERR2221143.contigs.RAST.CDS.593.
- ATP + L-xylulose <-> ADP + H+ + L-Xylulose 1-phosphate in the cytosol. Rhamnulokinase (EC 2.7.1.5), encoded by ERR2221143.contigs.RAST.CDS.2354.
- 3-dehydro-L-gulonate + NADP+ <-> (4R,5S)-4,5,6-trihydroxy-2,3-dioxohexanoate + H+ + NADPH in the cytosol. 3-Dehydro-L-gulonate:NAD+ 2-oxidoreductase (EC 1.1.1.130), encoded by ERR2221143.contigs.RAST.CDS.2869.
- (4R,5S)-4,5,6-trihydroxy-2,3-dioxohexanoate + H+ + NADH -> 3-dehydro-L-gulonate + NAD+ in the cytosol. 2,3 dioxo-L-gulonate reductase (EC 1.1.1.-), encoded by ERR2221143.contigs.RAST.CDS.2869.

Subsystem: Pentose and glucuronate interconversions